One subsystem of HepatoNet_core (MatheusAmorim7/PhysiCellHepatocito), a genome-scale metabolic model of an organism or community that the file does not name: 3 reactions.
The model file names no subsystems; reactions are grouped by the subsystem or pathway that their identifiers have in BiGG, VMH, KEGG or MetaCyc, so a group may be only a fragment of its pathway.

1. r0060
   Serine <-> Pyruvate + NH3  (cytosol)

2. L-Serine hydro-lyase (adding homocysteine) Glycine, serine and threonine metabolism EC:4.2.1.22
   Serine + H2S <-> Cysteine + H2O  (cytosol)

3. NADPH:CoA-glutathione oxidoreductase EC:1.8.1.9, EC 1.8.1.10
   2 Cysteine + NADP+_c <-> NADPH + Cystine  (cytosol)

Subsystem: Methionine and cysteine metabolism